Ubiquinone and other terpenoid-quinone biosynthesis in an organism or community that the file does not name
Subsystem of SyntrophocurvumAlkaliphilum.mdl (vicru93/Community-scale-metabolic-modelling-in-AD), a genome-scale metabolic model of an organism or community that the file does not name. It holds 14 reactions and 8 genes.
The model file names no subsystems; reactions are grouped by the subsystem or pathway that their identifiers have in BiGG, VMH, KEGG or MetaCyc, so a group may be only a fragment of its pathway.

- 2-Oxoglutarate + L-Tyrosine <-> L-Glutamate + p-hydroxyphenylpyruvate in the cytosol. L-Tyrosine:2-oxoglutarate aminotransferase (EC 2.6.1.5, 2.6.1.1, 2.6.1.57, 2.6.1.9), encoded by REF_Candidatus_Syntrophocurvum_alkaliphilum_rast.CDS.972 and REF_Candidatus_Syntrophocurvum_alkaliphilum_rast.CDS.972_mRNA. Rhea 15096; KEGG R00734; MetaNetX MNXR105000.
- Chorismate -> H2O + 3-[(1-Carboxyethenyl)oxy]benzoic acid in the cytosol. chorismate hydro-lyase (3-[(1-carboxyvinyl)oxy]benzoate-forming) (EC 4.2.1.151), encoded by REF_Candidatus_Syntrophocurvum_alkaliphilum_rast.CDS.722_mRNA and REF_Candidatus_Syntrophocurvum_alkaliphilum_rast.CDS.722. Rhea 40054, 40052; KEGG R10666; MetaNetX MNXR113987.
- H2O + S-Adenosyl-L-methionine + 3-[(1-Carboxyethenyl)oxy]benzoic acid -> L-Methionine + H+ + H2CO3 + 3-{3-[(2R,3S,4R,5R)-5-(6-amino-9H-purin-9-yl)-3,4-dihydroxytetrahydrofuran-2-yl]propanoyl}benzoate in the cytosol. S-adenosyl-L-methionine:3-[(1-carboxyvinyl)-oxy]benzoate adenosyltransferase (bicarbonate-hydrolysing, 6-amino-6-deoxyfutalosine-forming) (EC 2.5.1.120), encoded by REF_Candidatus_Syntrophocurvum_alkaliphilum_rast.CDS.721 and REF_Candidatus_Syntrophocurvum_alkaliphilum_rast.CDS.721_mRNA. Rhea 33078, 33076; KEGG R10667; MetaNetX MNXR113988.
- S-Adenosyl-L-methionine + Dehypoxanthine futalosine -> L-Methionine + H+ + 5'-Deoxyadenosine + Cyclic de-hypoxanthine futalosine in the cytosol. dehypoxanthine futalosine:S-adenosyl-L-methionine oxidoreductase (cyclizing) (EC 1.21.98.1, 1.21.99.2), encoded by REF_Candidatus_Syntrophocurvum_alkaliphilum_rast.CDS.723 and REF_Candidatus_Syntrophocurvum_alkaliphilum_rast.CDS.723_mRNA. Rhea 33084; KEGG R08588.
- Chorismate -> 4-Hydroxybenzoate + Pyruvate in the cytosol. chorismate pyruvate-lyase (4-hydroxybenzoate-forming) (EC 4.1.3.40), no gene assigned. Rhea 16508, 16506; KEGG R01302; MetaNetX MNXR96711.
- 4-Hydroxybenzoate + Farnesylfarnesylgeraniol -> 3-Octaprenyl-4-hydroxybenzoate + PPi + H+ in the cytosol. all-trans-octaprenyl-diphosphate:4-hydroxybenzoate 3-octaprenyltransferase (EC 2.5.1.-, 2.5.1.39), no gene assigned. Rhea 27783, 27785; KEGG R05615; MetaNetX MNXR100566.
- H+ + 3-Octaprenyl-4-hydroxybenzoate -> CO2 + 2-Octaprenylphenol in the cytosol. 3-octaprenyl-4-hydroxybenzoate carboxy-lyase (EC 4.1.1.-), no gene assigned. Rhea 27781, 27779; KEGG R04986; MetaNetX MNXR102201.
- Chorismate -> Isochorismate in the cytosol. Chorismate hydroxymutase (EC 5.4.99.6, 5.4.4.2), no gene assigned. Rhea 18988; KEGG R01717; MetaNetX MNXR100784.
- 2-Oxoglutarate + H+ + Isochorismate -> CO2 + 2-Succinyl-5-enolpyruvyl-6-hydroxy-3-cyclohexene-1-carboxylate in the cytosol. 2-succinyl-5-enolpyruvyl-6-hydroxy-3-cyclohexene-1-carboxylate synthase (EC 2.2.1.9), no gene assigned. Rhea 25594, 25596; KEGG R08165; MetaNetX MNXR115179, MNXR104329.
- 2-Succinyl-5-enolpyruvyl-6-hydroxy-3-cyclohexene-1-carboxylate -> SHCHC + Pyruvate in the cytosol. 2-succinyl-6-hydroxy-2,4-cyclohexadiene-1-carboxylate synthase (EC 4.2.99.20), no gene assigned. Rhea 25598, 25600; KEGG R08166; MetaNetX MNXR122756, MNXR111742.
- SHCHC -> H2O + Succinylbenzoate in the cytosol. (1R,6R)-6-hydroxy-2-succinylcyclohexa-2,4-diene-1-carboxylate hydrolyase (2-succinylbenzoate-forming) (EC 4.2.1.113), no gene assigned. Rhea 10199, 10197; KEGG R04031; MetaNetX MNXR108605.
- Succinylbenzoate + ATP + CoA -> PPi + AMP + H+ + Succinylbenzoyl-CoA in the cytosol. O-Succinylbenzoate:CoA ligase (AMP-forming) (EC 6.2.1.26), no gene assigned. Rhea 17012, 17010; KEGG R04030; MetaNetX MNXR104612, MNXR142014.
- Succinylbenzoyl-CoA -> CoA + 1-4-Dihydroxy-2-naphthoate in the cytosol. O-Succinylbenzoyl-CoA 1,4-dihydroxy-2-naphthoate-lyase (EC 4.1.3.36), no gene assigned. Rhea 15528; KEGG R04150; MetaNetX MNXR102012, MNXR142018.
- S-Adenosyl-L-methionine + 2-Octaprenyl-6-hydroxyphenol -> S-Adenosyl-homocysteine + H+ + 2-Octaprenyl-6-methoxyphenol in the cytosol. S-adenosyl-L-methionine:3-(all-trans-octaprenyl)benzene-1,2-diol 2-O-methyltransferase (EC 2.1.1.222), no gene assigned. Rhea 27773, 27771; KEGG R04988; MetaNetX MNXR102170.

Genes: REF_Candidatus_Syntrophocurvum_alkaliphilum_rast.CDS.972, REF_Candidatus_Syntrophocurvum_alkaliphilum_rast.CDS.972_mRNA, REF_Candidatus_Syntrophocurvum_alkaliphilum_rast.CDS.722_mRNA, REF_Candidatus_Syntrophocurvum_alkaliphilum_rast.CDS.722, REF_Candidatus_Syntrophocurvum_alkaliphilum_rast.CDS.723, REF_Candidatus_Syntrophocurvum_alkaliphilum_rast.CDS.723_mRNA, REF_Candidatus_Syntrophocurvum_alkaliphilum_rast.CDS.721, REF_Candidatus_Syntrophocurvum_alkaliphilum_rast.CDS.721_mRNA